Pseudomonas_aeruginosa_BLD14_SEED_model (liaochen1988/Source_code_for_Pseudomonas_Metabolomics_Paper): Thiamine metabolism
Organism: Pseudomonas aeruginosa
6 reactions and 5 genes.
The model file names no subsystems; reactions are grouped by the subsystem or pathway that their identifiers have in BiGG, VMH, KEGG or MetaCyc, so a group may be only a fragment of its pathway.

1. ATP:4-amino-5-hydroxymethyl-2-methylpyrimidine 5-phosphotransferase (rxn02484_c0), EC 2.7.1.49
   ATP + Toxopyrimidine <=> ADP + H+ + 4-Amino-5-phosphomethyl-2-methylpyrimidine  (cytosol_0)
   Genes: fig|287.6640.peg.1057

2. ATP:4-amino-2-methyl-5-phosphomethylpyrimidine phosphotransferase (rxn03108_c0), EC 2.7.4.7
   ATP + H+ + 4-Amino-5-phosphomethyl-2-methylpyrimidine <=> ADP + 4-Amino-2-methyl-5-diphosphomethylpyrimidine  (cytosol_0)
   Genes: fig|287.6640.peg.1057

3. 2 methyl 4 amino 5 hydroxymethylpyrimidine diphosphate 4 methyl 5 2 phosphoethyl thiazole 2 methyl 4 aminopyridine 5 methenyltransferase (rxn02305_c0), EC 2.5.1.3
   4-Methyl-5--2-phosphoethyl-thiazole + 4-Amino-2-methyl-5-diphosphomethylpyrimidine <=> PPi + Thiamine phosphate  (cytosol_0)
   Genes: fig|287.6640.peg.1056

4. ATP:thiamin-phosphate phosphotransferase (rxn00438_c0), EC 2.7.4.16
   ATP + H+ + Thiamine phosphate <=> ADP + TPP  (cytosol_0)
   Genes: fig|287.6640.peg.982

5. glycine oxidase (rxn07295_c0), EC 1.4.3.19
   Glycine => 3 H+ + Iminoglycine  (cytosol_0)
   Genes: fig|287.6640.peg.5424

6. 1-Deoxy-D-xylulose-5-phosphate pyruvate-lyase (carboxylating) (rxn03909_c0), EC 2.2.1.7
   Pyruvate + H+ + Glyceraldehyde3-phosphate => CO2 + 1-deoxy-D-xylulose5-phosphate  (cytosol_0)
   Genes: fig|287.6640.peg.989

Genes: fig|287.6640.peg.1056, fig|287.6640.peg.1057, fig|287.6640.peg.5424, fig|287.6640.peg.989, fig|287.6640.peg.982